# Valine, leucine and isoleucine degradation - Azospirillum brasilense Sp 7
KEGG pathway abf00280
Organism: Azospirillum brasilense Sp 7 (Prokaryotes > Bacteria > Alphaproteobacteria > Azospirillum)
Derived from the reference map by orthology, which does not show that the pathway is active here.
Class: Metabolism > Amino acid metabolism

Propanoyl-CoA metabolism, propanoyl-CoA => succinyl-CoA (module M00741, complete in this genome)
(1) Propanoyl-CoA => (S)-Methylmalonyl-CoA. ATP + Propanoyl-CoA + HCO3- <=> ADP + Orthophosphate + (S)-Methylmalonyl-CoA (R01859, EC 6.4.1.3). Catalysed by propionyl-CoA carboxylase alpha subunit: AMK58_18970; propionyl-CoA carboxylase beta subunit: AMK58_18975.
(2) (S)-Methylmalonyl-CoA <=> (R)-Methylmalonyl-CoA. (R)-Methylmalonyl-CoA <=> (S)-Methylmalonyl-CoA (R02765, EC 5.1.99.1). Catalysed by methylmalonyl-CoA/ethylmalonyl-CoA epimerase: AMK58_06195.
(3) (R)-Methylmalonyl-CoA <=> Succinyl-CoA (R00833, EC 5.4.99.2). Catalysed by methylmalonyl-CoA mutase: AMK58_18960.

Leucine degradation, leucine => acetoacetate + acetyl-CoA (module M00036, partly present)
(1) L-Leucine <=> 4-Methyl-2-oxopentanoate. L-Leucine + 2-Oxoglutarate <=> 4-Methyl-2-oxopentanoate + L-Glutamate (R01090, EC 2.6.1.42). Catalysed by branched-chain amino acid aminotransferase: AMK58_02695, AMK58_15815, AMK58_24440.
(2) 4-Methyl-2-oxopentanoate + Enzyme N6-(lipoyl)lysine => [Dihydrolipoyllysine-residue (2-methylpropanoyl)transferase] S-(3-methylbutanoyl)dihydrolipoyllysine. Reaction R07601 then R07602. No gene is listed for this step.
(3) [Dihydrolipoyllysine-residue (2-methylpropanoyl)transferase] S-(3-methylbutanoyl)dihydrolipoyllysine => 3-Methylbutanoyl-CoA + Enzyme N6-(dihydrolipoyl)lysine. Reaction R04097. No gene is listed for this step.
(4) Enzyme N6-(dihydrolipoyl)lysine => Enzyme N6-(lipoyl)lysine. Enzyme N6-(dihydrolipoyl)lysine + NAD+ <=> Enzyme N6-(lipoyl)lysine + NADH + H+ (R07618, EC 1.8.1.4). Catalysed by dihydrolipoyl dehydrogenase: AMK58_11795, AMK58_17640.
(5) From the product of step 3: 3-Methylbutanoyl-CoA => 3-Methylcrotonyl-CoA. 3-Methylbutanoyl-CoA + FAD <=> 3-Methylcrotonyl-CoA + FADH2 (R04095, EC 1.3.8.4, 1.3.8.7). Catalysed by acyl-CoA dehydrogenase: AMK58_08915, AMK58_14515, AMK58_22570; isovaleryl-CoA dehydrogenase: AMK58_23230.
(6) 3-Methylcrotonyl-CoA => 3-Methylglutaconyl-CoA. ATP + 3-Methylcrotonyl-CoA + HCO3- <=> ADP + Orthophosphate + 3-Methylglutaconyl-CoA (R04138, EC 6.4.1.4). Catalysed by 3-methylcrotonyl-CoA carboxylase alpha subunit: AMK58_23255; 3-methylcrotonyl-CoA carboxylase beta subunit: AMK58_23245.
(7) 3-Methylglutaconyl-CoA <=> (S)-3-Hydroxy-3-methylglutaryl-CoA. (S)-3-Hydroxy-3-methylglutaryl-CoA <=> 3-Methylglutaconyl-CoA + H2O (R02085, EC 4.2.1.18). Catalysed by methylglutaconyl-CoA hydratase: AMK58_23250.
(8) (S)-3-Hydroxy-3-methylglutaryl-CoA => Acetoacetate. (S)-3-Hydroxy-3-methylglutaryl-CoA <=> Acetyl-CoA + Acetoacetate (R01360, EC 4.1.3.4). Catalysed by hydroxymethylglutaryl-CoA lyase: AMK58_23260.

Further reactions
* L-Leucine <=> 4-Methyl-2-oxopentanoate. L-Leucine + H2O + NAD+ <=> 4-Methyl-2-oxopentanoate + Ammonia + NADH + H+ (R01088, EC 1.4.1.9). Catalysed by leucine dehydrogenase: AMK58_26570.
* (S)-2-Methylbutanoyl-CoA => 2-Methylbut-2-enoyl-CoA. (S)-2-Methylbutanoyl-CoA + Acceptor <=> 2-Methylbut-2-enoyl-CoA + Reduced acceptor (R03172, EC 1.3.8.1, 1.3.8.7). Catalysed by butyryl-CoA dehydrogenase: AMK58_23240; acyl-CoA dehydrogenase: AMK58_08915, AMK58_14515, AMK58_22570.
* 2-Methylbut-2-enoyl-CoA => (2S,3S)-3-Hydroxy-2-methylbutanoyl-CoA. (2S,3S)-3-Hydroxy-2-methylbutanoyl-CoA <=> 2-Methylbut-2-enoyl-CoA + H2O (R04204, EC 4.2.1.17). Catalysed by enoyl-CoA hydratase: AMK58_00900.
* 2-Methylacetoacetyl-CoA => Propanoyl-CoA + Acetyl-CoA. Propanoyl-CoA + Acetyl-CoA <=> CoA + 2-Methylacetoacetyl-CoA (R00927, EC 2.3.1.16). Catalysed by acetyl-CoA acyltransferase: AMK58_19435.
* Acetyl-CoA <=> Acetoacetyl-CoA. 2 Acetyl-CoA <=> CoA + Acetoacetyl-CoA (R00238, EC 2.3.1.16, 2.3.1.9). Catalysed by acetyl-CoA C-acetyltransferase: AMK58_22500, AMK58_23235, AMK58_26795; acetyl-CoA acyltransferase: AMK58_19435.
* 2-Methylpropanoyl-CoA => 2-Methylprop-2-enoyl-CoA. 2-Methylpropanoyl-CoA + Acceptor <=> 2-Methylprop-2-enoyl-CoA + Reduced acceptor (R02661, EC 1.3.8.1, 1.3.8.7). Catalysed by butyryl-CoA dehydrogenase: AMK58_23240; acyl-CoA dehydrogenase: AMK58_08915, AMK58_14515, AMK58_22570.
* 2-Methylprop-2-enoyl-CoA => (S)-3-Hydroxyisobutyryl-CoA. 2-Methylprop-2-enoyl-CoA + H2O <=> (S)-3-Hydroxyisobutyryl-CoA (R04224, EC 4.2.1.17). Catalysed by enoyl-CoA hydratase: AMK58_00900.
* (S)-3-Hydroxyisobutyrate <=> (S)-Methylmalonate semialdehyde. (S)-3-Hydroxyisobutyrate + NAD+ <=> (S)-Methylmalonate semialdehyde + NADH + H+ (R05066, EC 1.1.1.31). Catalysed by 3-hydroxyisobutyrate dehydrogenase: AMK58_23095.
* (S)-Methylmalonate semialdehyde => Methylmalonate. (S)-Methylmalonate semialdehyde + NAD+ + H2O <=> Methylmalonate + NADH + H+ (R03869, EC 1.2.1.3). Catalysed by aldehyde dehydrogenase (NAD+): AMK58_27160, AMK58_28055.
* Methylmalonate => (R)-Methylmalonyl-CoA. Methylmalonate + CoA + ATP <=> (R)-Methylmalonyl-CoA + AMP + Diphosphate (R03383, EC 6.2.1.-). Catalysed by malonyl-CoA/methylmalonyl-CoA synthetase: AMK58_23080.
* 3-Methylcrotonyl-CoA <=> 3-Hydroxyisovaleryl-CoA. 3-Hydroxyisovaleryl-CoA <=> 3-Methylcrotonyl-CoA + H2O (R04137, EC 4.2.1.17). Catalysed by enoyl-CoA hydratase: AMK58_00900.
* Acetoacetate => Acetoacetyl-CoA. ATP + Acetoacetate + CoA <=> AMP + Diphosphate + Acetoacetyl-CoA (R01357, EC 6.2.1.16). Catalysed by acetoacetyl-CoA synthetase: AMK58_14980.
* L-Valine <=> 3-Methyl-2-oxobutanoic acid. L-Valine + 2-Oxoglutarate <=> 3-Methyl-2-oxobutanoic acid + L-Glutamate (R01214, EC 2.6.1.42). Catalysed by branched-chain amino acid aminotransferase: AMK58_02695, AMK58_15815, AMK58_24440.
* L-Valine <=> 3-Methyl-2-oxobutanoic acid. L-Valine + H2O + NAD+ <=> 3-Methyl-2-oxobutanoic acid + Ammonia + NADH + H+ (R01434, EC 1.4.1.9). Catalysed by leucine dehydrogenase: AMK58_26570.
* 2-Methyl-3-oxopropanoate => Propanoyl-CoA. 2-Methyl-3-oxopropanoate + CoA + NAD+ <=> Propanoyl-CoA + CO2 + NADH + H+ (R00922, EC 1.2.1.27). Catalysed by malonate-semialdehyde dehydrogenase (acetylating) / methylmalonate-semialdehyde dehydrogenase: AMK58_22950.
* L-Isoleucine <=> (S)-3-Methyl-2-oxopentanoic acid. L-Isoleucine + 2-Oxoglutarate <=> (S)-3-Methyl-2-oxopentanoic acid + L-Glutamate (R02199, EC 2.6.1.42). Catalysed by branched-chain amino acid aminotransferase: AMK58_02695, AMK58_15815, AMK58_24440.
* L-3-Aminoisobutanoate <=> (S)-Methylmalonate semialdehyde. L-Alanine + (S)-Methylmalonate semialdehyde <=> Pyruvate + L-3-Aminoisobutanoate (R04187, EC 2.6.1.18). Catalysed by beta-alanine--pyruvate transaminase: AMK58_22945.
* L-3-Aminoisobutanoate <=> (S)-Methylmalonate semialdehyde. L-3-Aminoisobutanoate + 2-Oxoglutarate <=> (S)-Methylmalonate semialdehyde + L-Glutamate (R04188, EC 2.6.1.22). Catalysed by 4-aminobutyrate aminotransferase / (S)-3-amino-2-methylpropionate transaminase / 5-aminovalerate transaminase: AMK58_20310.

Other genes on the map
* AMK58_04010: oxidoreductase

Modules complete in this genome
* Propanoyl-CoA metabolism, propanoyl-CoA => succinyl-CoA (M00741)
